One subsystem of ProkkaHalomonasModel (EnuhBlaise/Halomonas-elongata-Genome-Scale-Model), a genome-scale metabolic model of an organism or community that the file does not name: 12 reactions and 16 genes.
The model file names no subsystems; reactions are grouped by the subsystem or pathway that their identifiers have in BiGG, VMH, KEGG or MetaCyc, so a group may be only a fragment of its pathway.

1. Glycolaldehyde dehydrogenase, EC 1.2.1.21
   Glycolaldehyde + H2O + NAD+ → Glycolate + 2 H+ + NADH  (cytosol)
   Genes: JKPJFFLP_00720 or JKPJFFLP_05297

2. 2-amino-4-hydroxy-6-hydroxymethyldihydropteridine diphosphokinase
   ATP + 2 Amino 4 hydroxy 6 hydroxymethyl 7 8 dihydropteridine → AMP + H+ + 2 Amino 4 hydroxy 6 hydroxymethyl 7 8 dihydropteridine diphosphate C7H8N5O8P2  (cytosol)
   Genes: JKPJFFLP_05473

3. Dihydropteroate synthase, EC 2.5.1.15
   4-Aminobenzoate + 2 Amino 4 hydroxy 6 hydroxymethyl 7 8 dihydropteridine diphosphate C7H8N5O8P2 → Dihydropteroate + Diphosphate  (cytosol)
   Genes: JKPJFFLP_05474

4. Dihydrofolate reductase
   7,8-Dihydrofolate + NADP+ ⇌ NADPH + Folate  (cytosol)
   Genes: JKPJFFLP_01225

5. Folate reductase, EC 1.5.1.3
   NADPH + Folate → 7,8-Dihydrofolate + NADP+  (cytosol)
   Genes: JKPJFFLP_01225

6. Formyltetrahydrofolate deformylase, EC 3.5.1.10
   10-Formyltetrahydrofolate + H2O → Formate + H+ + 5,6,7,8-Tetrahydrofolate  (cytosol)
   Genes: JKPJFFLP_00863

7. Formate-tetrahydrofolate ligase, EC 6.3.4.3
   ATP + Formate + 5,6,7,8-Tetrahydrofolate → 10-Formyltetrahydrofolate + ADP + Phosphate  (cytosol)
   Genes: JKPJFFLP_00120 or JKPJFFLP_00505 or JKPJFFLP_01935

8. Methenyltetrahydrofolate cyclohydrolase, EC 3.5.4.9
   H2O + 5,10-Methenyltetrahydrofolate ⇌ 10-Formyltetrahydrofolate + H+  (cytosol)
   Genes: JKPJFFLP_00120 or JKPJFFLP_00505 or JKPJFFLP_01935

9. Glycine Cleavage System, EC 2.1.2.10
   Glycine + NAD+ + 5,6,7,8-Tetrahydrofolate → CO2 + 5,10-Methylenetetrahydrofolate + NADH + Ammonium  (cytosol)
   Genes: JKPJFFLP_00535 or JKPJFFLP_00642 or (JKPJFFLP_00482 and JKPJFFLP_03716 and JKPJFFLP_04261 and JKPJFFLP_04262) or (JKPJFFLP_00482 and JKPJFFLP_00642 and JKPJFFLP_03716 and JKPJFFLP_04261 and JKPJFFLP_04262)

10. Methylenetetrahydrofolate dehydrogenase (NADP), EC 1.5.1.5
   5,10-Methylenetetrahydrofolate + NADP+ ⇌ 5,10-Methenyltetrahydrofolate + NADPH  (cytosol)
   Genes: JKPJFFLP_00505 or JKPJFFLP_01935

11. Methylenetetrahydrofolate dehydrogenase  NAD, EC 1.5.1.15
   5,10-Methylenetetrahydrofolate + NAD+ → 5,10-Methenyltetrahydrofolate + NADH  (cytosol)
   Genes: JKPJFFLP_01935

12. 5 10 methylenetetrahydrofolatereductase  NADPH, EC 1.5.1.20
   2 H+ + 5,10-Methylenetetrahydrofolate + NADPH → 5-Methyltetrahydrofolate + NADP+  (cytosol)
   Genes: JKPJFFLP_04067

Subsystem: Folate Metabolism